One subsystem of AGORA2 Campylobacter coli 86119, a genome-scale metabolic model of Campylobacter coli 86119, version 2.01: 11 reactions and 11 genes.

- D-ribulose 5-phosphate(2-) -> 3,4-dihydroxy-2-butanone 4-phosphate + Formate + proton in the cytosol. 3,4-Dihydroxy-2-butanone-4-phosphate synthase (EC 4.1.99.12), encoded by 887289.3.684_6.peg.
- 4-(1-D-Ribitylamino)-5-aminouracil + 3,4-dihydroxy-2-butanone 4-phosphate -> 6,7-Dimethyl-8-(1-D-ribityl)lumazine + 2 Water + hydrogenphosphate in the cytosol. riboflavin synthase (EC 2.5.1.9), encoded by 887289.3.365_8.peg.
- 2 6,7-Dimethyl-8-(1-D-ribityl)lumazine -> 4-(1-D-Ribitylamino)-5-aminouracil + Riboflavin in the cytosol. riboflavin synthase (EC 2.5.1.9), encoded by 887289.3.1299_10.peg.
- ATP + Riboflavin -> ADP + FMN + proton in the cytosol. Riboflavin Kinase (EC 2.7.1.26), encoded by 887289.3.701_17_19.peg.
- ATP + FMN + proton -> Flavin adenine dinucleotide oxidized + Diphosphate in the cytosol. FMN Adenylyltransferase (EC 2.7.7.2), encoded by 887289.3.701_17_19.peg.
- 2,5-Diamino-6-(ribosylamino)-4-(3H)-pyrimidinone 5-phosphate + Water + proton -> 5-Amino-6-(5-phosphoribosylamino)uracil + Ammonium in the cytosol. diaminohydroxyphosphoribosylaminopryrimidine deaminase (25drapp) (EC 3.5.4.26), encoded by 887289.3."1590_4.peg or 887289.3.1777_2_5".peg.
- 5-Amino-6-(5-phosphoribosylamino)uracil + proton + Nicotinamide adenine dinucleotide phosphate - reduced -> 5-Amino-6-(5-phosphoribitylamino)uracil + Nicotinamide adenine dinucleotide phosphate in the cytosol. 5-amino-6-(5-phosphoribosylamino)uracil reductase (EC 1.1.1.193), encoded by 887289.3.1777_2_5.peg.
- 5-Amino-6-(5-phosphoribitylamino)uracil + Water -> 4-(1-D-Ribitylamino)-5-aminouracil + hydrogenphosphate in the cytosol. pyrimidine phosphatase (EC 3.1.3.-), no gene assigned.
- GTP + 3 Water -> 2,5-Diamino-6-hydroxy-4-(5-phosphoribosylamino)-pyrimidine + Formate + 2 proton + Diphosphate in the cytosol. GTP cyclohydrolase II (EC 3.5.4.25), encoded by 887289.3."1060.peg or 887289.3.684_6".peg.
- 2,5-Diamino-6-hydroxy-4-(5-phosphoribosylamino)-pyrimidine + Water + proton -> 5-Amino-6-(5-phosphoribosylamino)uracil + Ammonium in the cytosol. diaminohydroxyphosphoribosylaminopyrimidine deaminase (EC 3.5.4.26), encoded by CCO16_RS00360 and CCO16_RS00360.
- ATP + GTP -> AMP + Guanosine 3-diphosphate 5-triphosphate + proton in the cytosol. GTP diphosphokinase (EC 2.7.6.5), encoded by CCO16_RS02405.

Genes: 887289.3.1777_2_5.peg, 887289.3.684_6.peg, CCO16_RS00360, 887289.3."1590_4.peg, 887289.3.1777_2_5".peg, 887289.3.701_17_19.peg, 887289.3."1060.peg, 887289.3.684_6".peg, CCO16_RS02405, 887289.3.365_8.peg, 887289.3.1299_10.peg

Subsystem: Vitamin B2 metabolism